Cardiolipin Biosynthesis CL(18:1(9Z)/14:0/22:5(4Z,7Z,10Z,13Z,16Z)/20:5(5Z,8Z,11Z,14Z,17Z)) (SMP0214007)

Organism: Homo sapiens
Category: Metabolite Pathway / Metabolic

Description
Cardiolipin (CL) is an important component of the inner mitochondrial membrane where it constitutes about 20% of the total lipid composition. It is essential for the optimal function of numerous enzymes that are involved in mitochondrial energy metabolism (Wikipedia). Cardiolipin biosynthesis occurs mainly in the mitochondria, but there also exists an alternative synthesis route for CDP-diacylglycerol that takes place in the endoplasmic reticulum. This second route may supplement this pathway. All membrane-localized enzymes are coloured dark green in the image. First, dihydroxyacetone phosphate (or glycerone phosphate) from glycolysis is used by the cytosolic enzyme glycerol-3-phosphate dehydrogenase [NAD(+)] to synthesize sn-glycerol 3-phosphate. Second, the mitochondrial outer membrane enzyme glycerol-3-phosphate acyltransferase esterifies an acyl-group to the sn-1 position of sn-glycerol 3-phosphate to form 1-acyl-sn-glycerol 3-phosphate (lysophosphatidic acid or LPA). Third, the enzyme 1-acyl-sn-glycerol-3-phosphate acyltransferase converts LPA into phosphatidic acid (PA or 1,2-diacyl-sn-glycerol 3-phosphate) by esterifying an acyl-group to the sn-2 position of the glycerol backbone. PA is then transferred to the inner mitochondrial membrane to continue cardiolipin synthesis. Fourth, magnesium-dependent phosphatidate cytidylyltransferase catalyzes the conversion of PA into CDP-diacylglycerol. Fifth, CDP-diacylglycerol--glycerol-3-phosphate 3-phosphatidyltransferase synthesizes phosphatidylglycerophosphate (PGP). Sixth, phosphatidylglycerophosphatase and protein-tyrosine phosphatase dephosphorylates PGP to form phosphatidylglycerol (PG). Last, cardiolipin synthase catalyzes the synthesis of cardiolipin by transferring a phosphatidyl group from a second CDP-diacylglycerol to PG. It requires a divalent metal cation cofactor.

Reactions among these elements
1. Dihydroxyacetone phosphate + NADH => Glycerol 3-phosphate + NAD; catalyst: Glycerol-3-phosphate dehydrogenase [NAD(+)], cytoplasmic (GPD1)
2. Oleoyl-CoA + Glycerol 3-phosphate => Coenzyme A + LysoPA(18:1(9Z)/0:0); catalyst: Glycerol-3-phosphate acyltransferase (GPAM), glycerol-3-phosphate acyltransferase

Proteins
Glycerol-3-phosphate dehydrogenase [NAD(+)], cytoplasmic (GPD1, P21695); 1-Acyl-sn-glycerol-3-phosphate acyltransferase epsilon (AGPAT5, Q9NUQ2); Phosphatidate cytidylyltransferase 2 (CDS2, O95674); CDP-diacylglycerol--glycerol-3-phosphate 3-phosphatidyltransferase, mitochondrial (PGS1, Q32NB8); Phosphatidylglycerophosphatase and protein-tyrosine phosphatase 1 (PTPMT1, Q8WUK0); Cardiolipin synthase (CRLS1, Q9UJA2); Glycerol-3-phosphate acyltransferase

Genes in the diagram
GPAM

Metabolites
CDP-DG(18:1(9Z)/14:0); Coenzyme A; Cytidine monophosphate; Cytidine triphosphate; Dihydroxyacetone phosphate; Glycerol 3-phosphate; Hydrogen Ion; LysoPA(18:1(9Z)/0:0); NAD; NADH; Oleoyl-CoA; PA(18:1(9Z)/14:0); PG(16:0/16:0); PGP(18:1(9Z)/14:0); Phosphate; Pyrophosphate; Tetradecanoyl-CoA ; Water

References
PMID 16678169, PMID 21173190, PMID 22409430, PMID 16460752, PMID 24549054, PMID 7772607, PMID 14702039, PMID 17974005